cob(II)yrinate a,c-diamide biosynthesis I (early cobalt insertion) in Pseudomonas putida KT2440
Subsystem of RA10 (SystemsBioinformatics/pub-data), a genome-scale metabolic model of Pseudomonas putida KT2440. It holds 3 reactions and 2 genes.

- S-adenosyl-L-methionine + uroporphyrinogen-III → S-adenosyl-L-homocysteine + precorrin-1 + H+ in the system. uroporphyrin-III (C2)-methyltransferase;uroporphyrinogen-III (C2)-methyltransferase;uroporphyrinogen-III C-methyltransferase;S-adenosyl-L-methionine:uroporphyrinogen-III C-methyltransferase, encoded by PP_2090 or PP_3999.
- precorrin-1 + S-adenosyl-L-methionine → S-adenosyl-L-homocysteine + precorrin-2 in the system. S-adenosyl-L-methionine:precorrin-1 C-methyltransferase;uroporphyrinogen-III (C7)-methyltransferase;uroporphyrin-III (C7)-methyltransferase, encoded by PP_2090 or PP_3999.
- precorrin-2 + NAD+ → NADH + 2 H+ + sirohydrochlorin in the system. precorrin-2 dehydrogenase (EC 1.3.1.76), encoded by PP_3999.